Nitrogen metabolism in Escherichia coli O104 H4 str GOS1
Subsystem of AGORA2 Escherichia coli O104 H4 str GOS1, a genome-scale metabolic model of Escherichia coli O104 H4 str GOS1, version 2.01. It holds 7 reactions and 6 genes.

1. carbamate hydro-lyase (CBMTHL), EC 4.2.1.104
   Cyanate + H2O -> Carbamate  (cytosol)
   Genes: IQ3_RS0118580 or WP_000616241.1

2. carbamate hydro-lyase (CBMTHL2), EC 4.2.1.104
   Carbamate + 2 H+ <-> CO2 + Ammonium  (cytosol)
   Genes: WP_000616241.1 or IQ3_RS0118580

3. Cyanate C-N-lyase (CYNTCNL)
   Cyanate + H+ + Bicarbonate <-> Carbamate + CO2  (cytosol)
   Genes: IQ3_RS0118580 or WP_000616241.1

4. NADH:hydroxylamine oxidoreductase (HAMNOR)
   H2O + NAD+ + Ammonium <-> 2 H+ + Hydroxylamine + NADH  (cytosol)
   Genes: IQ3_RS0125020 or WP_000458817.1

5. nitric oxide dioxygenase (NODOx), EC 1.14.12.17
   NADH + 2 Nitric oxide + 2 O2 -> H+ + NAD+ + 2 Nitrate  (cytosol)
   Genes: 1038927.4.483_88.peg

6. nitric oxide dioxygenase (NODOy), EC 1.14.12.17
   NADPH + 2 Nitric oxide + 2 O2 -> H+ + NADP+ + 2 Nitrate  (cytosol)
   Genes: 1038927.4.483_88.peg

7. Ureidoglycolate hydrolase (UGLYCH), EC 3.5.3.19
   H2O + 2 H+ + (-)-Ureidoglycolate -> CO2 + glyoxylate + 2 Ammonium  (cytosol)
   Genes: IQ3_RS0117785

Genes: IQ3_RS0118580, WP_000616241.1, IQ3_RS0125020, WP_000458817.1, 1038927.4.483_88.peg, IQ3_RS0117785